One subsystem of Mycoplasmatales_NWS_MAG_00008__testmultiplegenomes_RAST_fbamodel_SEED_model (TheMEMOLab/SalmonMicrobialGenomeAtlas_SMGA), a genome-scale metabolic model of an organism or community that the file does not name: 3 reactions and 2 genes.
The model file names no subsystems; reactions are grouped by the subsystem or pathway that their identifiers have in BiGG, VMH, KEGG or MetaCyc, so a group may be only a fragment of its pathway.

reaction | equation | compartment | EC | gene rule | PMID
Formate:tetrahydrofolate ligase (ADP-forming) | ATP + Formate + Tetrahydrofolate -> ADP + Phosphate + 10-Formyltetrahydrofolate | cytosol_0 | 6.3.4.3 | Mycoplasmatales_NWS_MAG_00008__testmultiplegenomes.RAST.CDS.518 | -
5,6,7,8-Tetrahydrofolate:NADP+ oxidoreductase | NADP + Tetrahydrofolate <-> NADPH + H+ + Dihydrofolate | cytosol_0 | 1.5.1.3 | Mycoplasmatales_NWS_MAG_00008__testmultiplegenomes.RAST.CDS.493 | -
Dihydrofolate:NADP+ oxidoreductase | NADP + Dihydrofolate <-> NADPH + H+ + Folate | cytosol_0 | 1.5.1.3 | Mycoplasmatales_NWS_MAG_00008__testmultiplegenomes.RAST.CDS.493 | -

Genes: Mycoplasmatales_NWS_MAG_00008__testmultiplegenomes.RAST.CDS.518, Mycoplasmatales_NWS_MAG_00008__testmultiplegenomes.RAST.CDS.493

Subsystem: One carbon pool by folate